One subsystem of BiGGr 562_58367, a genome-scale metabolic model of Escherichia coli (genome 562.58367): 128 reactions and 84 genes.
The model file names no subsystems; reactions are grouped by the subsystem or pathway that their identifiers have in BiGG, VMH, KEGG or MetaCyc, so a group may be only a fragment of its pathway.

- P(1),P(5)-bis(5'-adenosyl) pentaphosphate(5-) + H2O → ADP(3-) + ATP(4-) + 2 hydron in the cytosol. Ap5A hydrolase (EC 3.6.1.61), encoded by LNFEKHMA_03378.
- ATP(4-) + dGDP(3-) ⇌ ADP(3-) + dGTP(4-) in the cytosol. nucleoside-diphosphate kinase (ATP:dGDP) (EC 2.7.4.6), encoded by LNFEKHMA_03783 or LNFEKHMA_01432.
- ATP(4-) + dUDP(3-) ⇌ ADP(3-) + dUTP(4-) in the cytosol. nucleoside-diphosphate kinase (ATP:dUDP) (EC 2.7.4.6), encoded by LNFEKHMA_03783 or LNFEKHMA_01432.
- ATP(4-) + dADP(3-) ⇌ ADP(3-) + dATP(4-) in the cytosol. nucleoside-diphosphate kinase (ATP:dADP) (EC 2.7.4.6), encoded by LNFEKHMA_03783 or LNFEKHMA_01432.
- adenosine 5'-monophosphate(2-) + ITP(4-) ⇌ ADP(3-) + IDP(3-) in the cytosol. adentylate kinase (ITP), encoded by LNFEKHMA_03783.
- ATP(4-) + uridine 5'-monophosphate(2-) ⇌ ADP(3-) + UDP(3-) in the cytosol. UMP kinase (EC 2.7.4.14, 2.7.4.22, 2.7.4.4), encoded by LNFEKHMA_04285 or LNFEKHMA_03496.
- ATP(4-) + dCDP(3-) ⇌ ADP(3-) + dCTP(4-) in the cytosol. nucleoside-diphosphate kinase (ATP:dCDP) (EC 2.7.4.6), encoded by LNFEKHMA_03783 or LNFEKHMA_01432.
- adenosine 5'-monophosphate(2-) + ATP(4-) ⇌ 2 ADP(3-) in the cytosol. adenylate kinase (EC 2.7.4.3), encoded by LNFEKHMA_03783.
- ATP(4-) + UDP(3-) ⇌ ADP(3-) + UTP(4-) in the cytosol. nucleoside-diphosphate kinase (ATP:UDP) (EC 2.7.4.6), encoded by LNFEKHMA_03783 or LNFEKHMA_01432.
- ATP(4-) + CDP(3-) ⇌ ADP(3-) + CTP(4-) in the cytosol. nucleoside-diphosphate kinase (ATP:CDP) (EC 2.7.4.6), encoded by LNFEKHMA_01432 or LNFEKHMA_03783.
- ATP(4-) + dTDP(3-) ⇌ ADP(3-) + dTTP(4-) in the cytosol. nucleoside-diphosphate kinase (ATP:dTDP) (EC 2.7.4.6), encoded by LNFEKHMA_03783 or LNFEKHMA_01432.
- ATP(4-) + 2'-deoxyguanosine 5'-monophosphate(2-) ⇌ ADP(3-) + dGDP(3-) in the cytosol. deoxyguanylate kinase (dGMP:ATP) (EC 2.7.4.12, 2.7.4.13, 2.7.4.8), encoded by LNFEKHMA_03023.
- ATP(4-) + dTMP(2-) ⇌ ADP(3-) + dTDP(3-) in the cytosol. dTMP kinase (EC 2.7.4.12, 2.7.4.13, 2.7.4.9), encoded by LNFEKHMA_04475.
- ATP(4-) + GDP(3-) ⇌ ADP(3-) + GTP(4-) in the cytosol. nucleoside-diphosphate kinase (ATP:GDP) (EC 2.7.4.6), encoded by LNFEKHMA_03783 or LNFEKHMA_01432.
- adenosine 5'-monophosphate(2-) + GTP(4-) ⇌ ADP(3-) + GDP(3-) in the cytosol. adentylate kinase (GTP) (EC 2.7.4.10, 2.7.4.4), encoded by LNFEKHMA_03783.
- ATP(4-) + cytidine 5'-monophosphate(2-) ⇌ ADP(3-) + CDP(3-) in the cytosol. cytidylate kinase (CMP) (EC 2.7.4.14, 2.7.4.25), encoded by LNFEKHMA_04285.
- ATP(4-) + 2'-deoxycytosine 5'-monophosphate(2-) ⇌ ADP(3-) + dCDP(3-) in the cytosol. cytidylate kinase (dCMP) (EC 2.7.4.13, 2.7.4.14, 2.7.4.25), encoded by LNFEKHMA_04285.
- ATP(4-) + guanosine 5'-monophosphate(2-) ⇌ ADP(3-) + GDP(3-) in the cytosol. guanylate kinase (GMP:ATP) (EC 2.7.4.8), encoded by LNFEKHMA_03023.
- ATP(4-) + 2'-deoxyadenosine 5'-monophosphate(2-) ⇌ ADP(3-) + dADP(3-) in the cytosol. deoxyadenylate kinase (EC 2.7.4.11, 2.7.4.13, 2.7.4.3), encoded by LNFEKHMA_03783.
- GDP(3-) + H2O → guanosine 5'-monophosphate(2-) + hydron + phosphate in the cytosol. nucleoside-diphosphatase (GDP) (EC 3.6.1.42, 3.6.1.5, 3.6.1.6), encoded by LNFEKHMA_00017 or LNFEKHMA_03057.
- guanosine 5'-monophosphate(2-) + H2O → guanosine + phosphate in the cytosol. 5'-nucleotidase (GMP) (EC 3.1.3.5), encoded by LNFEKHMA_01655 or LNFEKHMA_02302 or LNFEKHMA_01270 or LNFEKHMA_03985.
- guanosine + phosphate ⇌ guanine + alpha-D-ribose 1-phosphate(2-) in the cytosol. purine-nucleoside phosphorylase (Guanosine) (EC 2.4.2.1, 2.4.2.15), encoded by LNFEKHMA_01316 or LNFEKHMA_03314.
- guanine + 5-O-phosphonato-alpha-D-ribofuranosyl diphosphate(5-) → guanosine 5'-monophosphate(2-) + diphosphate(3-) in the cytosol. guanine phosphoribosyltransferase (EC 2.4.2.22, 2.4.2.7, 2.4.2.8), encoded by LNFEKHMA_03451 or LNFEKHMA_03565.
- ATP(4-) + hydron + nicotinate D-ribonucleotide(2-) ⇌ deamido-NAD(2-) + diphosphate(3-) in the cytosol. nicotinate-nucleotide adenylyltransferase (EC 2.7.7.1, 2.7.7.18), encoded by LNFEKHMA_03954.
- 2'-deoxyguanosine + phosphate ⇌ 2-deoxy-alpha-D-ribose 1-phosphate(2-) + guanine in the cytosol. purine-nucleoside phosphorylase (Deoxyguanosine) (EC 2.4.2.1, 2.4.2.4), encoded by LNFEKHMA_01316 or LNFEKHMA_03314.
- phosphate + thymidine ⇌ 2-deoxy-alpha-D-ribose 1-phosphate(2-) + thymine in the cytosol. thymidine phosphorylase (EC 2.4.2.2, 2.4.2.4), encoded by LNFEKHMA_03312.
- 2'-deoxyinosine + phosphate ⇌ 2-deoxy-alpha-D-ribose 1-phosphate(2-) + hypoxanthine in the cytosol. purine-nucleoside phosphorylase (Deoxyinosine) (EC 2.4.2.1, 2.4.2.4), encoded by LNFEKHMA_03314 or LNFEKHMA_01316.
- hypoxanthine + 5-O-phosphonato-alpha-D-ribofuranosyl diphosphate(5-) → IMP(2-) + diphosphate(3-) in the cytosol. hypoxanthine phosphoribosyltransferase (Hypoxanthine) (EC 2.4.2.8), encoded by LNFEKHMA_03565 or LNFEKHMA_03451.
- H2O + IMP(2-) → inosine + phosphate in the cytosol. 5'-nucleotidase (IMP) (EC 3.1.3.5, 3.1.3.99), encoded by LNFEKHMA_01655 or LNFEKHMA_02302.
- inosine + phosphate ⇌ hypoxanthine + alpha-D-ribose 1-phosphate(2-) in the cytosol. purine-nucleoside phosphorylase (Inosine) (EC 2.4.2.1, 2.4.2.15), encoded by LNFEKHMA_01316 or LNFEKHMA_03314.
- H2O + hypoxanthine + NAD(1-) → hydron + NADH(2-) + 7H-xanthine in the cytosol. hypoxanthine dehydrogenase (EC 1.17.1.4), encoded by LNFEKHMA_01779 and LNFEKHMA_01780 and LNFEKHMA_01781.
- adenosine + H2O + hydron → inosine + ammonium in the cytosol. Adenosine deaminase (EC 3.5.4.4), encoded by LNFEKHMA_00522.
- ATP(4-) + inosine → ADP(3-) + hydron + IMP(2-) in the cytosol. insosine kinase (EC 2.7.1.73), encoded by LNFEKHMA_03786.
- 2'-deoxyadenosine + H2O + hydron → 2'-deoxyinosine + ammonium in the cytosol. Deoxyadenosine deaminase (EC 3.5.4.4), encoded by LNFEKHMA_00522.
- adenine + H2O + hydron → hypoxanthine + ammonium in the cytosol. adenine deaminase (EC 3.5.4.2), encoded by LNFEKHMA_03005.
- cytidine + H2O + hydron → ammonium + uridine in the cytosol. cytidine deaminase (EC 3.5.4.5), encoded by LNFEKHMA_01046.
- phosphate + uridine ⇌ alpha-D-ribose 1-phosphate(2-) + uracil in the cytosol. pyrimidine-nucleoside phosphorylase (uracil) (EC 2.4.2.2, 2.4.2.3), encoded by LNFEKHMA_02841.
- adenosine + phosphate ⇌ adenine + alpha-D-ribose 1-phosphate(2-) in the cytosol. purine-nucleoside phosphorylase (Adenosine) (EC 2.4.2.1), encoded by LNFEKHMA_03314.
- adenine + 5-O-phosphonato-alpha-D-ribofuranosyl diphosphate(5-) → adenosine 5'-monophosphate(2-) + diphosphate(3-) in the cytosol. adenine phosphoribosyltransferase (EC 2.4.2.7, 2.4.2.8), encoded by LNFEKHMA_03778.
- adenosine 5'-monophosphate(2-) + H2O → adenosine + phosphate in the cytosol. 5'-nucleotidase (AMP) (EC 3.1.3.5), encoded by LNFEKHMA_01655 or LNFEKHMA_01270 or LNFEKHMA_02302 or LNFEKHMA_03985.
- adenosine + ATP(4-) → ADP(3-) + adenosine 5'-monophosphate(2-) + hydron in the cytosol. adenosine kinase (EC 2.7.1.20, 2.7.1.74), encoded by LNFEKHMA_03783.
- adenosine 5'-monophosphate(2-) + H2O → adenine + D-ribofuranose 5-phosphate(2-) in the cytosol. AMP nucleosidase (EC 3.2.2.4), encoded by LNFEKHMA_00881.
- 2'-deoxycytidine + H2O + hydron → 2'-deoxyuridine + ammonium in the cytosol. deoxycytidine deaminase (EC 3.5.4.5), encoded by LNFEKHMA_01046.
- ATP(4-) + 2'-deoxyuridine → ADP(3-) + dUMP(2-) + hydron in the cytosol. deoxyuridine kinase (ATP:Deoxyuridine) (EC 2.7.1.145, 2.7.1.21), encoded by LNFEKHMA_00125.
- dUMP(2-) + (6R)-5,10-methylenetetrahydrofolate(2-) → dihydrofolate(2-) + dTMP(2-) in the cytosol. thymidylate synthase (EC 2.1.1.45), encoded by LNFEKHMA_01739.
- dTMP(2-) + H2O → phosphate + thymidine in the cytosol. 5'-nucleotidase (dTMP) (EC 3.1.3.35, 3.1.3.5, 3.1.3.89), encoded by LNFEKHMA_01655 or LNFEKHMA_03303 or LNFEKHMA_01201 or LNFEKHMA_01270.
- ATP(4-) + thymidine → ADP(3-) + dTMP(2-) + hydron in the cytosol. thymidine kinase (ATP:thymidine) (EC 2.7.1.145, 2.7.1.21), encoded by LNFEKHMA_00125.
- dCTP(4-) + H2O + hydron → dUTP(4-) + ammonium in the cytosol. dCTP deaminase (EC 3.5.4.13), encoded by LNFEKHMA_00965.
- dUTP(4-) + H2O → dUMP(2-) + hydron + diphosphate(3-) in the cytosol. dUTP diphosphatase (EC 3.6.1.-, 3.6.1.23, 3.6.1.9), encoded by LNFEKHMA_03031 or LNFEKHMA_01159.
- dUMP(2-) + H2O → 2'-deoxyuridine + phosphate in the cytosol. 5'-nucleotidase (dUMP) (EC 3.1.3.5, 3.1.3.89), encoded by LNFEKHMA_01655 or LNFEKHMA_03303 or LNFEKHMA_01201 or LNFEKHMA_01270.
- cytosine + H2O + hydron → ammonium + uracil in the cytosol. Cytosine deaminase (EC 3.5.4.1), encoded by LNFEKHMA_03648.
- 5-O-phosphonato-alpha-D-ribofuranosyl diphosphate(5-) + uracil → diphosphate(3-) + uridine 5'-monophosphate(2-) in the cytosol. uracil phosphoribosyltransferase (EC 2.4.2.9), encoded by LNFEKHMA_01411.
- H2O + uridine 5'-monophosphate(2-) → phosphate + uridine in the cytosol. 5'-nucleotidase (UMP) (EC 3.1.3.5), encoded by LNFEKHMA_01655 or LNFEKHMA_03303 or LNFEKHMA_03985.
- GTP(4-) + uridine → GDP(3-) + hydron + uridine 5'-monophosphate(2-) in the cytosol. uridine kinase (GTP:Uridine) (EC 2.7.1.48), encoded by LNFEKHMA_00966.
- GDP(3-) + hydron + phosphonatoenolpyruvate → GTP(4-) + pyruvate in the cytosol. Pyruvate Kinase (Anaerobic, GTP forming) (EC 2.7.1.40), encoded by LNFEKHMA_00757.
- GTP(4-) + H2O → guanosine + triphosphate(4-) in the cytosol. Nucleoside triphosphate tripolyhydrolase, encoded by LNFEKHMA_03486.
- ATP(4-) + guanosine → ADP(3-) + guanosine 5'-monophosphate(2-) + hydron in the cytosol. guanosine kinase (EC 2.7.1.73), encoded by LNFEKHMA_03786.
- 5,6-dihydrouracil + NAD(1-) ⇌ hydron + NADH(2-) + uracil in the cytosol. dihydrouracil dehydrogenase (NAD) (EC 1.3.1.1), encoded by LNFEKHMA_01050 and LNFEKHMA_01049.
- (Z)-3-aminoacrylate + H2O + hydron → 3-oxopropanoate + ammonium in the cytosol. 3-aminoacrylate hydrolase (EC 3.5.1.-), encoded by LNFEKHMA_04386.
- hydron + 3-oxopropanoate + NADPH(4-) → 3-hydroxypropionate + NADP(3-) in the cytosol. malonic semialdehyde reductase (EC 1.1.1.-, 1.1.1.298), encoded by LNFEKHMA_04385 or LNFEKHMA_00435.
- CDP(3-) + hydron + phosphonatoenolpyruvate → CTP(4-) + pyruvate in the cytosol. Pyruvate Kinase (Anaerobic, CTP forming) (EC 2.7.1.40), encoded by LNFEKHMA_00757.
- CTP(4-) + H2O → cytidine 5'-monophosphate(2-) + hydron + diphosphate(3-) in the cytosol. Nucleoside triphosphate pyrophosphorylase (ctp) (EC 3.6.1.65, 3.6.1.8, 3.6.1.9), encoded by LNFEKHMA_00660 or LNFEKHMA_01693.
- cytidine 5'-monophosphate(2-) + H2O → cytidine + phosphate in the cytosol. 5'-nucleotidase (CMP) (EC 3.1.3.5, 3.1.3.91), encoded by LNFEKHMA_01655 or LNFEKHMA_03985.
- ATP(4-) + cytidine → ADP(3-) + cytidine 5'-monophosphate(2-) + hydron in the cytosol. cytidine kinase (ATP) (EC 2.7.1.213, 2.7.1.48), encoded by LNFEKHMA_00966.
- cytidine 5'-monophosphate(2-) + H2O → cytosine + D-ribofuranose 5-phosphate(2-) in the cytosol. CMP nucleosidase (EC 3.2.2.10), no gene assigned.
- 2 ATP(4-) + hydron → P(1),P(4)-bis(5'-adenosyl) tetraphosphate(4-) + diphosphate(3-) in the cytosol. Ap4A synthetase (EC 2.7.7), encoded by LNFEKHMA_02531.
- P(1),P(4)-bis(5'-adenosyl) tetraphosphate(4-) + H2O → 2 ADP(3-) + 2 hydron in the cytosol. Ap4A hydrolase (EC 3.6.1.41), encoded by LNFEKHMA_03378.
- hydron + phosphonatoenolpyruvate + UDP(3-) → pyruvate + UTP(4-) in the cytosol. Pyruvate Kinase (Anaerobic, UTP forming) (EC 2.7.1.40), encoded by LNFEKHMA_00757.
- H2O + UTP(4-) → hydron + diphosphate(3-) + uridine 5'-monophosphate(2-) in the cytosol. Nucleoside triphosphate pyrophosphorylase (utp) (EC 3.6.1.8, 3.6.1.9), encoded by LNFEKHMA_01693 or LNFEKHMA_02150.
- dTDP(3-) + hydron + phosphonatoenolpyruvate → dTTP(4-) + pyruvate in the cytosol. Pyruvate Kinase (Anaerobic, dTTP forming), encoded by LNFEKHMA_00757.
- dTTP(4-) + H2O → dTMP(2-) + hydron + diphosphate(3-) in the cytosol. Nucleoside triphosphate pyrophosphorylase (dttp) (EC 3.6.1.19, 3.6.1.9), encoded by LNFEKHMA_01693 or LNFEKHMA_01159 or LNFEKHMA_02150.
- hydron + NADH(2-) + dioxygen + uracil → NAD(1-) + ureidoperacrylic acid in the cytosol. pyrimidine oxygenase, encoded by LNFEKHMA_04384 and LNFEKHMA_04389.
- H2O + NAD(1-) + 7H-xanthine → hydron + NADH(2-) + 7H-purine-2,6,8-triol in the cytosol. xanthine dehydrogenase (EC 1.17.1.4), encoded by LNFEKHMA_01779 and LNFEKHMA_01780 and LNFEKHMA_01781.
- dATP(4-) + H2O + hydron → dITP(4-) + ammonium in the cytosol. dATP amine hydrolysis (spontaneous), spontaneous (no gene).
- dITP(4-) + H2O → 2'-deoxyinosine 5'-phosphate(2-) + hydron + diphosphate(3-) in the cytosol. Nucleoside triphosphate pyrophosphorylase (ditp) (EC 3.6.1.-, 3.6.1.66), encoded by LNFEKHMA_01864.
- 2'-deoxyinosine 5'-phosphate(2-) + H2O → 2'-deoxyinosine + phosphate in the cytosol. 5'-nucleotidase (dIMP), encoded by LNFEKHMA_01655 or LNFEKHMA_01201 or LNFEKHMA_02302 or LNFEKHMA_01270.
- ATP(4-) + H2O + hydron → ITP(4-) + ammonium in the cytosol. ATP amine hydrolysis (spontaneous) (EC 3.5.4.17, 3.5.4.18), spontaneous (no gene).
- H2O + ITP(4-) → hydron + IDP(3-) + phosphate in the cytosol. nucleoside-triphosphatase (ITP) (EC 3.6.1, 3.6.1.5), encoded by LNFEKHMA_02497 or LNFEKHMA_03325.
- GTP(4-) + H2O + hydron → ammonium + XTP(4-) in the cytosol. GTP amine hydrolysis (spontaneous), spontaneous (no gene).
- H2O + XTP(4-) → hydron + phosphate + XDP(3-) in the cytosol. nucleoside-triphosphatase (XTP) (EC 3.6.1), encoded by LNFEKHMA_03325.
- carbamate + 2 hydron → CO2 + ammonium in the cytosol. carbamate deaminase (EC 3.5.1.110, 4.2.1.104), spontaneous (no gene).
- dITP(4-) + H2O → 2'-deoxyinosine 5'-diphosphate(3-) + hydron + phosphate in the cytosol. nucleoside-triphosphatase (dITP), encoded by LNFEKHMA_03325.
- NADH(2-) + (Z)-3-aminoperacrylic acid → (Z)-3-aminoacrylate + H2O + NAD(1-) in the cytosol. peroxyaminoacrylate reductase, encoded by LNFEKHMA_04387.
- H2O + ureidoperacrylic acid → carbamate + hydron + (Z)-3-aminoperacrylic acid in the cytosol. peroxyureidoacrylate hydrolase (EC 3.5.1.110), encoded by LNFEKHMA_04388.
- CTP(4-) + H2O → CDP(3-) + hydron + phosphate in the cytosol. nucleoside-triphosphatase (CTP) (EC 3.6.1.15, 3.6.1.5), encoded by LNFEKHMA_02497.
- CDP(3-) + H2O → cytidine 5'-monophosphate(2-) + hydron + phosphate in the cytosol. nucleoside-diphosphatase (CDP) (EC 3.6.1.5, 3.6.1.6), encoded by LNFEKHMA_03057.
- GTP(4-) + H2O → GDP(3-) + hydron + phosphate in the cytosol. nucleoside-triphosphatase (GTP) (EC 3.6.1.15, 3.6.1.5, 3.6.5.1), encoded by LNFEKHMA_02497 or LNFEKHMA_03280 or LNFEKHMA_01636 or LNFEKHMA_01831 or LNFEKHMA_01078 or LNFEKHMA_03082 or LNFEKHMA_02485.
- 2 GTP(4-) → c-di-GMP(2-) + 2 diphosphate(3-) in the cytosol. diguanylate cyclase, encoded by LNFEKHMA_00235 or LNFEKHMA_00694 or LNFEKHMA_00431 or LNFEKHMA_04403 or LNFEKHMA_00386 or (LNFEKHMA_00967 and LNFEKHMA_03696 and LNFEKHMA_00854).
- phosphate + xanthosine ⇌ alpha-D-ribose 1-phosphate(2-) + 7H-xanthine in the cytosol. purine-nucleoside phosphorylase (Xanthosine) (EC 2.4.2.-, 2.4.2.1), encoded by LNFEKHMA_01316.
- 5-O-phosphonato-alpha-D-ribofuranosyl diphosphate(5-) + 7H-xanthine → diphosphate(3-) + 5'-xanthylate(2-) in the cytosol. xanthine phosphoribosyltransferase (EC 2.4.2.22, 2.4.2.8), encoded by LNFEKHMA_03565.
- H2O + 5'-xanthylate(2-) → phosphate + xanthosine in the cytosol. 5'-nucleotidase (XMP) (EC 3.1.3.5), encoded by LNFEKHMA_01655.
- H2O + xanthosine → D-ribofuranose + 7H-xanthine in the cytosol. Xanthosine hydrolase (EC 3.2.2.1), encoded by LNFEKHMA_03359.
- H2O + inosine → hypoxanthine + D-ribofuranose in the cytosol. Inosine hydrolase (EC 3.2.2.1, 3.2.2.2, 3.2.2.8), encoded by LNFEKHMA_03359.
- dCTP(4-) + H2O → 2'-deoxycytosine 5'-monophosphate(2-) + hydron + diphosphate(3-) in the cytosol. Nucleoside triphosphate pyrophosphorylase (dctp) (EC 3.6.1.12, 3.6.1.65, 3.6.1.9), encoded by LNFEKHMA_01159 or LNFEKHMA_01693 or LNFEKHMA_00660.
- 2'-deoxycytosine 5'-monophosphate(2-) + H2O → 2'-deoxycytidine + phosphate in the cytosol. 5'-nucleotidase (dCMP) (EC 3.1.3.5, 3.1.3.89), encoded by LNFEKHMA_01655 or LNFEKHMA_01201 or LNFEKHMA_01270.
- H2O + UDP(3-) → hydron + phosphate + uridine 5'-monophosphate(2-) in the cytosol. nucleoside-diphosphatase (UDP) (EC 3.1.3.2, 3.6.1.5, 3.6.1.6), encoded by LNFEKHMA_03057.
- dATP(4-) + H2O → 2'-deoxyadenosine 5'-monophosphate(2-) + hydron + diphosphate(3-) in the cytosol. Nucleoside triphosphate pyrophosphorylase (datp) (EC 3.6.1.19, 3.6.1.9), encoded by LNFEKHMA_00768 or LNFEKHMA_01693.
- 2'-deoxyadenosine 5'-monophosphate(2-) + H2O → 2'-deoxyadenosine + phosphate in the cytosol. 5'-nucleotidase (dAMP) (EC 3.1.3.5, 3.1.3.89), encoded by LNFEKHMA_01655 or LNFEKHMA_01201 or LNFEKHMA_01270.
- dGTP(4-) + H2O → 2'-deoxyguanosine 5'-monophosphate(2-) + hydron + diphosphate(3-) in the cytosol. Nucleoside triphosphate pyrophosphorylase (dgtp) (EC 3.6.1.-, 3.6.1.19, 3.6.1.9), encoded by LNFEKHMA_03427 or LNFEKHMA_01693.
- 2'-deoxyguanosine 5'-monophosphate(2-) + H2O → 2'-deoxyguanosine + phosphate in the cytosol. 5'-nucleotidase (dGMP) (EC 3.1.3.5, 3.1.3.89), encoded by LNFEKHMA_01655 or LNFEKHMA_01201 or LNFEKHMA_02302 or LNFEKHMA_01270.
- dGTP(4-) + H2O → 2'-deoxyguanosine + triphosphate(4-) in the cytosol. Nucleoside triphosphate tripolyhydrolase (EC 3.1.5.1), encoded by LNFEKHMA_03486.
- ATP(4-) + H2O → adenosine 5'-monophosphate(2-) + hydron + diphosphate(3-) in the cytosol. Nucleoside triphosphate pyrophosphorylase (atp) (EC 3.6.1.8, 3.6.1.9), encoded by LNFEKHMA_01693 or LNFEKHMA_04280.
- ATP(4-) → 3',5'-cyclic AMP(1-) + diphosphate(3-) in the cytosol. adenylate cyclase (EC 4.6.1.1), encoded by LNFEKHMA_02865.
- 3',5'-cyclic AMP(1-) + H2O → adenosine 5'-monophosphate(2-) + hydron in the cytosol. 3',5'-cyclic-nucleotide phosphodiesterase (EC 3.1.4.17, 3.1.4.53), encoded by LNFEKHMA_00385 or LNFEKHMA_01939.
- P(1),P(4)-bis(5'-guanosyl) tetraphosphate(4-) + H2O → 2 GDP(3-) + 2 hydron in the cytosol. Gp4G hydrolase, encoded by LNFEKHMA_03378.
- GTP(4-) + H2O → GDP(3-) + hydron + phosphate in the periplasm. nucleoside-triphosphatase (GTP) (periplasm) (EC 3.6.1.15, 3.6.1.5, 3.6.5.1), encoded by LNFEKHMA_04357.
- 2'-deoxyguanosine 5'-monophosphate(2-) + H2O → 2'-deoxyguanosine + phosphate in the periplasm. 5'-nucleotidase (dGMP) (EC 3.1.3.5, 3.1.3.89), encoded by LNFEKHMA_02608 or LNFEKHMA_03789.
- 2',3'-cyclic UMP(1-) + H2O → 3'-UMP(2-) + hydron in the periplasm. 2',3'-cyclic-nucleotide phosphodiesterase (UMP) (periplasm) (EC 3.1.4.16), encoded by LNFEKHMA_02445.
- 3'-UMP(2-) + H2O → phosphate + uridine in the periplasm. 3'-nucleotidase (UMP) (periplasm) (EC 3.1.3.6), encoded by LNFEKHMA_02445 or LNFEKHMA_03694.
- 2',3'-cyclic CMP(1-) + H2O → 3'-CMP(2-) + hydron in the periplasm. 2',3'-cyclic-nucleotide phosphodiesterase (CMP) (periplasm) (EC 3.1.4.16), encoded by LNFEKHMA_02445.
- 3'-CMP(2-) + H2O → cytidine + phosphate in the periplasm. 3'-nucleotidase (CMP) (periplasm) (EC 3.1.3.6), encoded by LNFEKHMA_02445 or LNFEKHMA_03694 or LNFEKHMA_03694.
- 2',3'-cyclic GMP(1-) + H2O → guanosine 3'-monophosphate(2-) + hydron in the periplasm. 2',3'-cyclic-nucleotide phosphodiesterase (GMP) (periplasm) (EC 3.1.4.16), encoded by LNFEKHMA_02445.
- guanosine 3'-monophosphate(2-) + H2O → guanosine + phosphate in the periplasm. 3'-nucleotidase (GMP) (periplasm) (EC 3.1.3.6), encoded by LNFEKHMA_02445 or LNFEKHMA_03694.
- H2O + 5'-xanthylate(2-) → phosphate + xanthosine in the periplasm. 5'-nucleotidase (XMP) (EC 3.1.3.5), encoded by LNFEKHMA_02608 or LNFEKHMA_03789.
- dUMP(2-) + H2O → 2'-deoxyuridine + phosphate in the periplasm. 5'-nucleotidase (dUMP) (EC 3.1.3.5, 3.1.3.89), encoded by LNFEKHMA_03789 or LNFEKHMA_02608.
- H2O + uridine 5'-monophosphate(2-) → phosphate + uridine in the periplasm. 5'-nucleotidase (UMP) (EC 3.1.3.5), encoded by LNFEKHMA_02608 or LNFEKHMA_03789 or LNFEKHMA_03694.
- 2'-deoxycytosine 5'-monophosphate(2-) + H2O → 2'-deoxycytidine + phosphate in the periplasm. 5'-nucleotidase (dCMP) (EC 3.1.3.5, 3.1.3.89), encoded by LNFEKHMA_03789 or LNFEKHMA_02608.
- cytidine 5'-monophosphate(2-) + H2O → cytidine + phosphate in the periplasm. 5'-nucleotidase (CMP) (EC 3.1.3.5, 3.1.3.91), encoded by LNFEKHMA_03789 or LNFEKHMA_02608 or LNFEKHMA_03694.
- dTMP(2-) + H2O → phosphate + thymidine in the periplasm. 5'-nucleotidase (dTMP) (EC 3.1.3.35, 3.1.3.5, 3.1.3.89), encoded by LNFEKHMA_02608 or LNFEKHMA_03789.
- 2'-deoxyadenosine 5'-monophosphate(2-) + H2O → 2'-deoxyadenosine + phosphate in the periplasm. 5'-nucleotidase (dAMP) (EC 3.1.3.5, 3.1.3.89), encoded by LNFEKHMA_03789 or LNFEKHMA_02608.
- adenosine 5'-monophosphate(2-) + H2O → adenosine + phosphate in the periplasm. 5'-nucleotidase (AMP) (EC 3.1.3.5), encoded by LNFEKHMA_03789 or LNFEKHMA_02608 or LNFEKHMA_03694.
- guanosine 5'-monophosphate(2-) + H2O → guanosine + phosphate in the periplasm. 5'-nucleotidase (GMP) (EC 3.1.3.5), encoded by LNFEKHMA_03789 or LNFEKHMA_02608 or LNFEKHMA_03694.
- 2'-deoxyinosine 5'-phosphate(2-) + H2O → 2'-deoxyinosine + phosphate in the periplasm. 5'-nucleotidase (dIMP) (periplasm), encoded by LNFEKHMA_03789 or LNFEKHMA_02608.
- 2',3'-cyclic AMP(1-) + H2O → 3'-AMP(2-) + hydron in the periplasm. 2',3'-cyclic-nucleotide phosphodiesterase (AMP) (periplasm) (EC 3.1.4.16), encoded by LNFEKHMA_02445.
- 3'-AMP(2-) + H2O → adenosine + phosphate in the periplasm. 3'-nucleotidase (AMP) (periplasm) (EC 3.1.3.6), encoded by LNFEKHMA_02445 or LNFEKHMA_03694.
- H2O + IMP(2-) → inosine + phosphate in the periplasm. 5'-nucleotidase (IMP) (EC 3.1.3.5, 3.1.3.99), encoded by LNFEKHMA_03789 or LNFEKHMA_02608.
- 3',5'-cyclic GMP(1-) + H2O → guanosine 5'-monophosphate(2-) + hydron in the cytosol. 3',5'-cyclic-nucleotide phosphodiesterase (EC 3.1.4.17, 3.1.4.35), encoded by LNFEKHMA_00385.
- pGpG(3-) + H2O → 2 guanosine 5'-monophosphate(2-) + hydron in the cytosol. linear diguanylate phosphodiesterase, encoded by LNFEKHMA_00179.

Subsystem: Nucleotide Salvage Pathway